Cardiolipin Biosynthesis CL(16:0/16:1(11Z)/16:1(11Z)/22:1(11Z)) (SMP0011613, PW012471)

Organism: Saccharomyces cerevisiae
Category: Metabolic

Summary
The biosynthesis of cardiolipin (CL) begins in the endoplasmic reticulum. Glycerone phosphate interacts with an NADPH resulting in the release of NADP and glycerol 3-phosphate. Glycerol 3-phosphate reacts with glycerol-3-phosphate O-acyltransferase resulting in the release of 1-acyl-sn-glycerol 3-phosphate (lysophosphatidic acid or LysoPA). The resulting compound reacts with an acyl-CoA via lysophosphatidate acyltransferase, resulting in the release of a phosphatidic acid (PA or 1,2-diacyl-sn-glycerol 3-phosphate). Phosphatidic acid is transported to the mitochondrial outer membrane. Once in, it gets transported into the mitochondrial inner membrane. The phosphatidic acid reacts with cytidine triphosphate through a phosphatidate cytidyltransferase resulting in the release of a CDP-diacylglycerol (CDP-DG). The resulting compound reacts with a glycerol 3-phosphate through a CDP-diacylglycerol-glycerol-3-phosphate 3-phosphatidyltransferase resulting in the release of cytidine monophosphate and phosphatidylglycerophosphate (PGP). PGP reacts with phosphatidylglycerophosphatase GEP4 resulting in the release of phosphatidylglycerol (PG). PG reacts with a CDP-DG through a cardiolipin synthase resulting in the release of CL and cytidine monophosphate. Cardiolipin remodelling begins with the removal of an acyl chain to form 1-monolysocardiolipin (1-MLCL) via the lipase Cld1p. This is followed by the enzyme Taz1p transferring an acyl chain from a phospholipid (e.g. phosphatidylcholine) to reform cardiolipin.

Proteins
Glycerol-3-phosphate O-acyltransferase 2 (GPT2, P36148); Glycerol-3-phosphate O-acyltransferase 1 (SCT1, P32784); acyl-CoA:lyso-phospholipid acyltransferase (ALE1, Q08548); Probable 1-acyl-sn-glycerol-3-phosphate acyltransferase (SLC1, P33333); Lipase 4 (TGL4, P36165); Lysophosphatidic acid:oleoyl-CoA acyltransferase 1 (LOA1, Q06508); Lipase 5 (TGL5, Q12043); CDP-diacylglycerol--glycerol-3-phosphate 3-phosphatidyltransferase (PGS1, P25578); Phosphatidate cytidylyltransferase, mitochondrial (TAM41, P53230); Phosphatidylglycerophosphatase GEP4, mitochondrial (GEP4, P38812); Protein UPS1, mitochondrial (UPS1, Q05776); Mitochondrial distribution and morphology protein 34 (MDM34, P53083); Phosphatidate cytidylyltransferase (CDS1, P38221); Mitochondrial distribution and morphology protein 35 (MDM35, O60200); Maintenance of mitochondrial morphology protein 1 (MMM1, P41800); Mitochondrial distribution and morphology protein 10 (MDM10, P18409); Mitochondrial distribution and morphology protein 12 (MDM12, Q92328); Cardiolipin synthase (CMP-forming) (CRD1, Q07560); lipase Cldp1 (CENPK1137D_3078, N1P9W4); transacylase Taz1p (CENPK1137D_1833, N1NWI7)

Metabolites
(2E)-Hexadecenoyl-CoA; 1-MLCL(0:0/16:0/16:0/16:0); 1-palmitoylglycerol 3-phosphate; 2-MLCL(16:0/16:0/16:0/0:0); CDP-DG(16:0/16:0); CDP-DG(16:0/16:1(11Z)); CL(16:0/16:1(11Z)/16:1(11Z)/22:1(11Z)); Coenzyme A; Cytidine monophosphate; Cytidine triphosphate; Glycerol 3-phosphate; Glycerone phosphate; Hydrogen Ion; NADP; NADPH; PA(16:0/16:1(11Z)); PG(16:0/16:1(11Z)); PGP(16:0/16:1(11Z)); Palmityl-CoA; Phosphate; Pyrophosphate; Water

Reactions and transport
1. Hydrogen Ion + Glycerone phosphate + NADPH => NADP + Glycerol 3-phosphate
2. (2E)-Hexadecenoyl-CoA + Glycerol 3-phosphate => Coenzyme A + 1-palmitoylglycerol 3-phosphate; catalyst: Glycerol-3-phosphate O-acyltransferase (GPT2, SCT1)
3. Palmityl-CoA + 1-palmitoylglycerol 3-phosphate => Coenzyme A + PA(16:0/16:1(11Z)); catalyst: oleoyl-CoA: lysophosphatidate acyltransferase (LOA1, ALE1, TGL4, SLC1, TGL5)
4. Transport: PA(16:0/16:1(11Z)) [Mitochondrial Outer Membrane] => PA(16:0/16:1(11Z)) [Inner Membrane]; transporter: Ups1/Mdm35p heterodimer (UPS1, MDM35)
5. Transport: PA(16:0/16:1(11Z)) [Endoplasmic Reticulum] => PA(16:0/16:1(11Z)) [Mitochondrial Outer Membrane]; transporter: ERMES COMPLEX (MMM1, MDM12, MDM10, MDM34)
6. Cytidine triphosphate + PA(16:0/16:1(11Z)) + Hydrogen Ion => CDP-DG(16:0/16:1(11Z)) + Pyrophosphate; catalyst: Phosphatidate cytidylyltransferase (CDS1, TAM41); EC 2.7.7.41
7. CDP-DG(16:0/16:1(11Z)) + Glycerol 3-phosphate => Cytidine monophosphate + Hydrogen Ion + PGP(16:0/16:1(11Z)); catalyst: CDP-diacylglycerol--glycerol-3-phosphate 3-phosphatidyltransferase (PGS1); EC 2.7.8.5
8. Water + PGP(16:0/16:1(11Z)) => PG(16:0/16:1(11Z)) + Phosphate; catalyst: Phosphatidylglycerophosphatase GEP4, mitochondrial (GEP4); EC 3.1.3.27
9. PG(16:0/16:1(11Z)) + CDP-DG(16:0/16:0) => Cytidine monophosphate + Hydrogen Ion + CL(16:0/16:1(11Z)/16:1(11Z)/22:1(11Z)); catalyst: Cardiolipin synthase (CMP-forming) (CRD1); EC 2.7.8.41
10. CL(16:0/16:1(11Z)/16:1(11Z)/22:1(11Z)) => CL(16:0/16:1(11Z)/16:1(11Z)/22:1(11Z)) (the change is not specified)
11. CL(16:0/16:1(11Z)/16:1(11Z)/22:1(11Z)) => 1-MLCL(0:0/16:0/16:0/16:0); catalyst: lipase Cldp1 (CENPK1137D_3078)
12. 1-MLCL(0:0/16:0/16:0/16:0) => 2-MLCL(16:0/16:0/16:0/0:0)
13. 2-MLCL(16:0/16:0/16:0/0:0) => 2-MLCL(16:0/16:0/16:0/0:0) (the change is not specified)
14. 2-MLCL(16:0/16:0/16:0/0:0) => CL(16:0/16:1(11Z)/16:1(11Z)/22:1(11Z)); catalyst: transacylase Taz1p (CENPK1137D_1833)